Gut microbiome atlas model msp_0135: Sphingolipid metabolism
Organism: [Clostridium] clostridioforme 2 (metagenomic species pangenome msp_0135)
4 reactions.
The model file names no subsystems; reactions are grouped by the subsystem or pathway that their identifiers have in BiGG, VMH, KEGG or MetaCyc, so a group may be only a fragment of its pathway.

1. beta-D-Galactosyl-1,4-beta-D-glucosylceramide galactohydrolase (rxn02409), EC 3.2.1.23
   H2O + LacCer => beta D-Galactose + Glucocerebroside  (cytosol)

2. Acylneuraminyl hydrolase (rxn02821), EC 3.2.1.18
   H2O + GM4 => Neu5Ac + Cerebroside  (cytosol)

3. beta-D-Galactosyl-1,4-beta-D-glucosylceramide galactohydrolase (rxn11567), EC 3.2.1.23
   H2O + LacCer => Galactose + Glucocerebroside  (cytosol)

4. Digalactosylceramide galactohydrolase (rxn11587), EC 3.2.1.22
   H2O + Digalactosylceramide => Galactose + Cerebroside  (cytosol)